2702.522 (emmamglass/bacterialvaginosis_interactions): Glycolysis / Gluconeogenesis
Organism: Gardnerella vaginalis
18 reactions and 30 genes.
The model file names no subsystems; reactions are grouped by the subsystem or pathway that their identifiers have in BiGG, VMH, KEGG or MetaCyc, so a group may be only a fragment of its pathway.
The model names genes by KEGG entries, such as gvg:HMPREF0421_21170. These are probably homologs, not this organism's own genes.

- D-Glucose <-> beta-D-Glucose in the cytosol. Aldose 1-epimerase (EC 5.1.3.3), encoded by gvg:HMPREF0421_21170.
- ATP + beta-D-Glucose <-> beta-D-Glucose 6-phosphate + ADP + H+ in the cytosol. Glucokinase (EC 2.7.1.1, 2.7.1.2), encoded by tto:Thethe_01622 or gvh:HMPREF9231_0053 or gvg:HMPREF0421_20897 or cth:Cthe_0390 or art:Arth_0580 or pmo:Pmob_0855.
- D-glucose-6-phosphate <-> beta-D-Glucose 6-phosphate in the cytosol. Glucose-6-Phosphate Isomerase (EC 5.1.3.15, 5.3.1.9), encoded by vei:Veis_4222 or gvh:HMPREF9231_0314.
- beta-D-Glucose 6-phosphate <-> D-fructose-6-phosphate in the cytosol. Glucose-6-Phosphate Isomerase (EC 5.3.1.9), encoded by vei:Veis_4222 or gvh:HMPREF9231_0314.
- NAD + L-Lactate <-> NADH + Pyruvate + H+ in the cytosol. (S)-Lactate:NAD+ oxidoreductase (EC 1.1.1.27), encoded by gvg:HMPREF0421_20719 or gvg:HMPREF0421_20527.
- Pyruvate + TPP + H+ -> CO2 + 2-Hydroxyethyl-ThPP in the cytosol. pyruvate dehydrogenase E1 component alpha subunit (EC 1.2.4.1, 2.2.1.6, 4.1.1.1), encoded by gvg:HMPREF0421_20896.
- ADP + Phosphoenolpyruvate + H+ <-> ATP + Pyruvate in the cytosol. ATP:pyruvate 2-O-phosphotransferase (EC 2.7.1.40), encoded by gvg:HMPREF0421_20976.
- 3-Phosphoglycerate <-> 2-Phospho-D-glycerate in the cytosol. 2-Phospho-D-glycerate 2,3-phosphomutase (EC 5.4.2.1, 5.4.2.11, 5.4.2.12), encoded by gvg:HMPREF0421_20538 or bths:CNY62_11350 or mib:UY43_C0001G0586 or ccz:CCALI_02366 or bcho:BcFMB_06125.
- 2-Phospho-D-glycerate <-> H2O + Phosphoenolpyruvate in the cytosol. 14-3-2-protein (EC 4.2.1.11), encoded by gvg:HMPREF0421_20718.
- 1,6-di-O-phosphonato-beta-D-fructofuranose <-> Glycerone-phosphate + Glyceraldehyde3-phosphate in the cytosol. 1,6-Diphosphofructose aldolase (EC 4.1.2.13), encoded by gvg:HMPREF0421_20056.
- Glyceraldehyde3-phosphate <-> Glycerone-phosphate in the cytosol. Triosephosphate Isomerase (EC 5.3.1.1), encoded by gvg:HMPREF0421_20768 or tgy:X802_05030.
- NAD + Phosphate + Glyceraldehyde3-phosphate <-> NADH + H+ + 1,3-Bisphospho-D-glycerate in the cytosol. 3-phosphoglyceraldehyde dehydrogenase (EC 1.2.1.12, 1.2.1.59), encoded by gvg:HMPREF0421_21168.
- ATP + 3-Phosphoglycerate <-> 1,3-Bisphospho-D-glycerate + ADP in the cytosol. 3-PGK (EC 2.7.2.3), encoded by gvg:HMPREF0421_20767 or dsd:GD606_04755.
- H2O + Glucose-1-phosphate -> Phosphate + ALPHA-D-GLUCOSE in the cytosol. Alpha-D-Glucose-1-Phosphate Phosphohydrolase (EC 3.1.3.10), encoded by gvh:HMPREF9231_1023.
- ATP + ALPHA-D-GLUCOSE <-> 6-O-phosphonato-alpha-D-glucopyranose + ADP + H+ in the cytosol. ATP:alpha-D-glucose 6-phosphotransferase (EC 2.7.1.1, 2.7.1.2), encoded by tto:Thethe_01622 or gvh:HMPREF9231_0053 or gvg:HMPREF0421_20897 or cth:Cthe_0390 or art:Arth_0580 or pmo:Pmob_0855.
- 6-O-phosphonato-alpha-D-glucopyranose <-> 6-O-phosphonato-beta-D-fructofuranose in the cytosol. RXN-6182 (EC 5.3.1.9), encoded by vei:Veis_4222 or gvh:HMPREF9231_0314.
- Glucose-1-phosphate <-> D-glucose-6-phosphate in the cytosol. Phosphoglucomutase (EC 5.4.2.2, 5.4.2.5), encoded by stur:STURON_00823 or gvh:HMPREF9231_1168.
- Ethanol + NAD <-> NADH + H+ + Acetaldehyde in the cytosol. ALCOHOL-DEHYDROG-RXN (EC 1.1.1.1, 1.1.1.71), encoded by gvh:HMPREF9231_0240 or gvg:HMPREF0421_20841.

Genes: gvg:HMPREF0421_21170, gvg:HMPREF0421_20719, gvg:HMPREF0421_20527, gvg:HMPREF0421_20768, tgy:X802_05030, tto:Thethe_01622, gvh:HMPREF9231_0053, gvg:HMPREF0421_20897, cth:Cthe_0390, art:Arth_0580, pmo:Pmob_0855, gvg:HMPREF0421_20896, gvg:HMPREF0421_20538, bths:CNY62_11350, mib:UY43_C0001G0586, ccz:CCALI_02366, bcho:BcFMB_06125, gvg:HMPREF0421_20056, vei:Veis_4222, gvh:HMPREF9231_0314, gvh:HMPREF9231_1023, stur:STURON_00823, gvh:HMPREF9231_1168, gvh:HMPREF9231_0240, gvg:HMPREF0421_20841, gvg:HMPREF0421_20767, dsd:GD606_04755, gvg:HMPREF0421_21168, gvg:HMPREF0421_20976, gvg:HMPREF0421_20718